A KEGG organism pathway
Organism: Acetobacter pasteurianus IFO 3283-12 (Prokaryotes > Bacteria > Alphaproteobacteria > Acetobacter)
The steps and any description are KEGG's general ones. This genome's genes are matched to them by orthology.

Reaction sequence 1:
1. Malonyl-[acyl-carrier protein] => Malonyl-[acp] methyl ester. S-Adenosyl-L-methionine + Malonyl-[acyl-carrier protein] <=> S-Adenosyl-L-homocysteine + Malonyl-[acp] methyl ester (R09543, EC 2.1.1.197). Catalysed by malonyl-CoA O-methyltransferase: APA12_10930.
2. Malonyl-[acp] methyl ester => 3-Ketoglutaryl-[acp] methyl ester. Malonyl-[acp] methyl ester + Malonyl-[acyl-carrier protein] <=> 3-Ketoglutaryl-[acp] methyl ester + CO2 + Acyl-carrier protein (R10115, EC 2.3.1.179). Catalysed by 3-oxoacyl-[acyl-carrier-protein] synthase II: APA12_11730.
3. 3-Ketoglutaryl-[acp] methyl ester => 3-Hydroxyglutaryl-[acp] methyl ester. 3-Ketoglutaryl-[acp] methyl ester + NADPH + H+ <=> 3-Hydroxyglutaryl-[acp] methyl ester + NADP+ (R10116, EC 1.1.1.100). Catalysed by 3-oxoacyl-[acyl-carrier protein] reductase: APA12_11750, APA12_03300, APA12_22030, APA12_05720, APA12_41590.
4. 3-Hydroxyglutaryl-[acp] methyl ester => Enoylglutaryl-[acp] methyl ester. 3-Hydroxyglutaryl-[acp] methyl ester <=> Enoylglutaryl-[acp] methyl ester + H2O (R10117, EC 4.2.1.59). Catalysed by 3-hydroxyacyl-[acyl-carrier-protein] dehydratase: fabZ (APA12_06590).
5. Enoylglutaryl-[acp] methyl ester => Glutaryl-[acp] methyl ester. Enoylglutaryl-[acp] methyl ester + NADPH + H+ <=> Glutaryl-[acp] methyl ester + NADP+ (R10118, EC 1.3.1.10). Catalysed by enoyl-[acyl-carrier protein] reductase I: APA12_11520.
6. Glutaryl-[acp] methyl ester => 3-Ketopimeloyl-[acp] methyl ester. Glutaryl-[acp] methyl ester + Malonyl-[acyl-carrier protein] <=> 3-Ketopimeloyl-[acp] methyl ester + CO2 + Acyl-carrier protein (R10119, EC 2.3.1.179). Catalysed by 3-oxoacyl-[acyl-carrier-protein] synthase II: APA12_11730.
7. 3-Ketopimeloyl-[acp] methyl ester => 3-Hydroxypimeloyl-[acp] methyl ester. 3-Ketopimeloyl-[acp] methyl ester + NADPH + H+ <=> 3-Hydroxypimeloyl-[acp] methyl ester + NADP+ (R10120, EC 1.1.1.100). Catalysed by 3-oxoacyl-[acyl-carrier protein] reductase: APA12_11750, APA12_03300, APA12_22030, APA12_05720, APA12_41590.
8. 3-Hydroxypimeloyl-[acp] methyl ester => Enoylpimeloyl-[acp] methyl ester. 3-Hydroxypimeloyl-[acp] methyl ester <=> Enoylpimeloyl-[acp] methyl ester + H2O (R10121, EC 4.2.1.59). Catalysed by 3-hydroxyacyl-[acyl-carrier-protein] dehydratase: fabZ.
9. Enoylpimeloyl-[acp] methyl ester => Pimeloyl-[acyl-carrier protein] methyl ester. Enoylpimeloyl-[acp] methyl ester + NADPH + H+ <=> Pimeloyl-[acyl-carrier protein] methyl ester + NADP+ (R10122, EC 1.3.1.10). Catalysed by enoyl-[acyl-carrier protein] reductase I: APA12_11520.
10. Pimeloyl-[acyl-carrier protein] methyl ester => Pimeloyl-[acyl-carrier protein]. Pimeloyl-[acyl-carrier protein] methyl ester + H2O <=> Pimeloyl-[acyl-carrier protein] + Methanol (R09725, EC 3.1.1.85). Catalysed by pimeloyl-[acyl-carrier protein] methyl ester esterase: APA12_10920.

Reaction sequence 2:
1. Pimeloyl-[acyl-carrier protein] => 8-Amino-7-oxononanoate. Pimeloyl-[acyl-carrier protein] + L-Alanine <=> 8-Amino-7-oxononanoate + Acyl-carrier protein + CO2 (R10124, EC 2.3.1.47). Catalysed by 8-amino-7-oxononanoate synthase: APA12_10910, APA12_16060.
2. New starting compound: Pimeloyl-CoA => 8-Amino-7-oxononanoate. Pimeloyl-CoA + L-Alanine <=> 8-Amino-7-oxononanoate + CoA + CO2 (R03210, EC 2.3.1.47). Catalysed by 8-amino-7-oxononanoate synthase: APA12_10910, APA12_16060.
3. 8-Amino-7-oxononanoate => 7,8-Diaminononanoate. S-Adenosyl-L-methionine + 8-Amino-7-oxononanoate <=> S-Adenosyl-4-methylthio-2-oxobutanoate + 7,8-Diaminononanoate (R03231, EC 2.6.1.62). Catalysed by adenosylmethionine---8-amino-7-oxononanoate aminotransferase: APA12_10900.
4. 7,8-Diaminononanoate => Dethiobiotin. ATP + 7,8-Diaminononanoate + CO2 <=> ADP + Orthophosphate + Dethiobiotin (R03182, EC 6.3.3.3). Catalysed by dethiobiotin synthetase: APA12_10930.
5. Dethiobiotin => Biotin. Dethiobiotin + Sulfur donor + 2 S-Adenosyl-L-methionine + 2 e- + 2 H+ <=> Biotin + 2 L-Methionine + 2 5'-Deoxyadenosine (R01078, EC 2.8.1.6). Catalysed by biotin synthase: APA12_11590.

Further reactions:
8-Amino-7-(carboxyamino)nonanoate => Dethiobiotin. 8-Amino-7-(carboxyamino)nonanoate + ATP <=> Dethiobiotin + ADP + Orthophosphate (R12934, EC 6.3.3.3). Catalysed by dethiobiotin synthetase: APA12_10930.
Biotin => Biotinyl-5'-AMP. ATP + Biotin <=> Diphosphate + Biotinyl-5'-AMP (R01074, EC 6.3.4.15). Catalysed by BirA family transcriptional regulator, biotin operon repressor / biotin---[acetyl-CoA-carboxylase] ligase: APA12_16300.
Biotinyl-5'-AMP => Holo-[carboxylase]. Biotinyl-5'-AMP + Apo-[carboxylase] <=> AMP + Holo-[carboxylase] (R05145, EC 6.3.4.15). Catalysed by BirA family transcriptional regulator, biotin operon repressor / biotin---[acetyl-CoA-carboxylase] ligase: APA12_16300.

Compounds on the reference map, across all species:
L-Lysine; Urea; Biotin; 7,8-Diaminononanoate; Pimeloyl-CoA; 8-Amino-7-oxononanoate; Malonyl-[acyl-carrier protein]; Biotinyl-CoA; Dethiobiotin; Pimelate; Biocytin; Biotinyl-5'-AMP; Holo-[carboxylase]; Malonyl-[acp] methyl ester; Pimeloyl-[acyl-carrier protein]; Pimeloyl-[acyl-carrier protein] methyl ester; 3-Ketoglutaryl-[acp] methyl ester; 3-Hydroxyglutaryl-[acp] methyl ester; Enoylglutaryl-[acp] methyl ester; Glutaryl-[acp] methyl ester; 3-Ketopimeloyl-[acp] methyl ester; 3-Hydroxypimeloyl-[acp] methyl ester; Enoylpimeloyl-[acp] methyl ester; Bisnorbiotin; Tetranorbiotin; Biotin sulfoxide; Biotin sulfone; Long-chain acyl-[acyl-carrier protein]; 8-Amino-7-(carboxyamino)nonanoate

This pathway is Biotin metabolism - Acetobacter pasteurianus IFO 3283-12.
KEGG pathway apg00780
Class: Metabolism > Metabolism of cofactors and vitamins

Biotin (vitamin H or vitamin B7) is the essential cofactor of biotin-dependent carboxylases, such as pyruvate carboxylase and acetyl-CoA carboxylase. Mammals cannot synthesize biotin, while in bacteria, fungi, and plants it is synthesized from pimelate thioester through different pathways. In E. coli and many organisms, pimelate thioester is derived from malonyl-ACP. The pathway starts with the methylation to malonyl-ACP methyl ester, followed by the fatty acid chain elongation cycle to form pimeloyl-ACP methyl ester, which is then demethylated to form pimeloyl-ACP. Pimeloyl-ACP is converted to biotin through the final four steps in the biotin bicyclic ring assembly, which are conserved among biotin-producing organisms. In B. subtilis, biotin is derived from pimeloyl-ACP formed by oxidative cleavage of long-chain acyl-ACPs. Some bacteria synthesize biotin from pimeloyl-CoA derived from pimelate. Biotin is covalently attached to biotin-dependent carboxylase by biotin protein ligase, also known as holocarboxylase synthase in mammals, to form an active holocarboxylase. After degradation of the biotinylated carboxylase into biocytin, it is further degraded by biotinidase to release free biotin, which is recycled in holocarboxylase synthesis. Biotin is catabolized by beta-oxidation of the valeric acid side chain or oxidation of sulfur in the heterocyclic ring.

Modules complete in this genome:
Biotin biosynthesis, pimeloyl-ACP/CoA => biotin (M00123)
Pimeloyl-ACP biosynthesis, BioC-BioH pathway, malonyl-ACP => pimeloyl-ACP (M00572)

Related pathways:
Fatty acid biosynthesis; Lysine degradation
